One subsystem of AGORA2 Acinetobacter baumannii ABNIH1, a genome-scale metabolic model of Acinetobacter baumannii ABNIH1, version 2.01: 3 reactions and 2 genes.

reaction | equation | compartment | EC | gene rule | PMID
Dimethylallyltranstransferase | Dimethylallyl diphosphate + Isopentenyl diphosphate → Geranyl diphosphate + Diphosphate | cytosol | 2.5.1.1 | unknown genes and ABNIH1_RS21400 and unknown gene | -
Geranyltranstransferase | Geranyl diphosphate + Isopentenyl diphosphate → Farnesyl diphosphate + Diphosphate | cytosol | 2.5.1.10 | unknown genes and ABNIH1_RS21400 and unknown gene | -
Farnesyltranstransferase (Trans, Trans, Cis-Geranylgeranyl Diphosphate-Generating) | Farnesyl diphosphate + Isopentenyl diphosphate → Diphosphate + trans,trans,cis-Geranylgeranyl diphosphate | cytosol | 2.5.1.- | ABNIH1_RS36485 | -

Subsystem: Cholesterol metabolism